A KEGG organism pathway
Organism: Psychrobacter sp. AntiMn-1 (Prokaryotes > Bacteria > other Gammaproteobacteria > Psychrobacter)
The steps and any description are KEGG's general ones. This genome's genes are matched to them by orthology.

Reaction sequence 1
(1) ADP => dADP. dADP + Thioredoxin disulfide + H2O <=> Thioredoxin + ADP (R02017, EC 1.17.4.1). Catalysed by ribonucleoside-diphosphate reductase alpha chain: AOT82_191; ribonucleoside-diphosphate reductase beta chain: AOT82_185.
(2) dADP <=> dATP. ATP + dADP <=> ADP + dATP (R01137, EC 2.7.4.6). Catalysed by nucleoside-diphosphate kinase: AOT82_2632.
(3) New starting compound: GDP => dGDP. dGDP + Thioredoxin disulfide + H2O <=> GDP + Thioredoxin (R02019, EC 1.17.4.1). Catalysed by ribonucleoside-diphosphate reductase alpha chain: AOT82_191; ribonucleoside-diphosphate reductase beta chain: AOT82_185.
(4) dGDP <=> dGTP. ATP + dGDP <=> ADP + dGTP (R01857, EC 2.7.4.6). Catalysed by nucleoside-diphosphate kinase: AOT82_2632.
(5) New starting compound: CDP => dCDP. dCDP + Thioredoxin disulfide + H2O <=> Thioredoxin + CDP (R02024, EC 1.17.4.1). Catalysed by ribonucleoside-diphosphate reductase alpha chain: AOT82_191; ribonucleoside-diphosphate reductase beta chain: AOT82_185.
(6) dCDP <=> dCTP. ATP + dCDP <=> ADP + dCTP (R02326, EC 2.7.4.6). Catalysed by nucleoside-diphosphate kinase: AOT82_2632.
(7) New starting compound: UDP <=> dUDP. dUDP + Thioredoxin disulfide + H2O <=> Thioredoxin + UDP (R02018, EC 1.17.4.1). Catalysed by ribonucleoside-diphosphate reductase alpha chain: AOT82_191; ribonucleoside-diphosphate reductase beta chain: AOT82_185.
(8) dUDP <=> dUTP. ATP + dUDP <=> ADP + dUTP (R02331, EC 2.7.4.6). Catalysed by nucleoside-diphosphate kinase: AOT82_2632.

Reaction sequence 2
(1) UDP <=> dUDP. Reaction R02018 (AOT82_191, AOT82_185), as in step 7 of reaction sequence 1.
(2) dUDP <=> dUTP. Reaction R02331 (AOT82_2632), as in step 8 of reaction sequence 1.
(3) dUTP => dUMP. dUTP + H2O <=> dUMP + Diphosphate (R02100, EC 3.6.1.23). Catalysed by dUTP diphosphatase: AOT82_2559.
(4) dUMP => dTMP. dUMP + 5,10-Methylenetetrahydrofolate <=> Dihydrofolate + dTMP (R02101, EC 2.1.1.45). Catalysed by thymidylate synthase: AOT82_2027.
(5) dTMP => dTDP. ATP + dTMP <=> ADP + dTDP (R02094, EC 2.7.4.9). Catalysed by dTMP kinase: AOT82_1633.
(6) dTDP <=> dTTP. ATP + dTDP <=> ADP + dTTP (R02093, EC 2.7.4.6). Catalysed by nucleoside-diphosphate kinase: AOT82_2632.

Reaction sequence 3
(1) IMP => Xanthosine 5'-phosphate. IMP + NAD+ + H2O <=> Xanthosine 5'-phosphate + NADH + H+ (R01130, EC 1.1.1.205). Catalysed by IMP dehydrogenase: AOT82_613.
(2) Xanthosine 5'-phosphate => GMP. ATP + Xanthosine 5'-phosphate + Ammonia <=> AMP + Diphosphate + GMP (R01230, EC 6.3.5.2). Catalysed by GMP synthase (glutamine-hydrolysing): AOT82_1803. Alternatively: ATP + Xanthosine 5'-phosphate + L-Glutamine + H2O <=> AMP + Diphosphate + GMP + L-Glutamate (R01231, EC 6.3.5.2). Catalysed by GMP synthase (glutamine-hydrolysing): AOT82_1803.
(3) GMP <=> GDP. ATP + GMP <=> ADP + GDP (R00332, EC 2.7.4.8). Catalysed by guanylate kinase: AOT82_2387.
(4) GDP <=> GTP. ATP + GDP <=> ADP + GTP (R00330, EC 2.7.4.6). Catalysed by nucleoside-diphosphate kinase: AOT82_2632.

Reaction sequence 4
(1) UMP <=> UDP. ATP + UMP <=> ADP + UDP (R00158, EC 2.7.4.22). Catalysed by uridylate kinase: AOT82_2697.
(2) UDP <=> UTP. ATP + UDP <=> ADP + UTP (R00156, EC 2.7.4.6). Catalysed by nucleoside-diphosphate kinase: AOT82_2632.
(3) UTP => CTP. ATP + UTP + Ammonia <=> ADP + Orthophosphate + CTP (R00571, EC 6.3.4.2). Catalysed by CTP synthase: AOT82_1149. Alternatively: ATP + UTP + L-Glutamine + H2O <=> ADP + Orthophosphate + CTP + L-Glutamate (R00573, EC 6.3.4.2). Catalysed by CTP synthase: AOT82_1149.
(4) CTP <=> CDP. ATP + CDP <=> ADP + CTP (R00570, EC 2.7.4.6). Catalysed by nucleoside-diphosphate kinase: AOT82_2632.

Reaction sequence 5 (genes listed for only part of it)
(1) AMP => IMP. Reaction R00181. No gene is listed for this step.
(2) IMP => Inosine. IMP + H2O <=> Inosine + Orthophosphate (R01126, EC 3.1.3.5). Catalysed by 5'-nucleotidase: AOT82_2099; 5'/3'-nucleotidase: AOT82_2644.
(3) From the substrate of step 1: AMP => Adenosine. AMP + H2O <=> Adenosine + Orthophosphate (R00183, EC 3.1.3.5). Catalysed by 5'-nucleotidase: AOT82_2099; 5'/3'-nucleotidase: AOT82_2644.
(4) Adenosine => Inosine. Adenosine + H2O <=> Inosine + Ammonia (R01560, EC 3.5.4.4). Catalysed by purine-nucleoside/S-methyl-5'-thioadenosine phosphorylase / adenosine deaminase: AOT82_202.
(5) Inosine <=> Hypoxanthine. Inosine + Orthophosphate <=> Hypoxanthine + alpha-D-Ribose 1-phosphate (R01863, EC 2.4.2.1). Catalysed by purine-nucleoside/S-methyl-5'-thioadenosine phosphorylase / adenosine deaminase: AOT82_202; purine/pyrimidine-nucleoside phosphorylase: AOT82_1748, AOT82_765.
(6) Hypoxanthine => Xanthine. Hypoxanthine + NAD+ + H2O <=> Xanthine + NADH + H+ (R01768, EC 1.17.1.4). Catalysed by xanthine dehydrogenase YagR molybdenum-binding subunit: AOT82_1208; xanthine dehydrogenase YagS FAD-binding subunit: AOT82_1209; xanthine dehydrogenase small subunit: AOT82_204; xanthine dehydrogenase large subunit: AOT82_205; xanthine dehydrogenase YagT iron-sulfur-binding subunit: AOT82_1210.
(7) Xanthine => Urate. Xanthine + NAD+ + H2O <=> Urate + NADH + H+ (R02103, EC 1.17.1.4). Catalysed by xanthine dehydrogenase YagR molybdenum-binding subunit: AOT82_1208; xanthine dehydrogenase YagS FAD-binding subunit: AOT82_1209; xanthine dehydrogenase small subunit: AOT82_204; xanthine dehydrogenase large subunit: AOT82_205; xanthine dehydrogenase YagT iron-sulfur-binding subunit: AOT82_1210.

Reaction sequence 6
(1) IMP => N6-(1,2-Dicarboxyethyl)-AMP. GTP + IMP + L-Aspartate <=> GDP + Orthophosphate + N6-(1,2-Dicarboxyethyl)-AMP (R01135, EC 6.3.4.4). Catalysed by adenylosuccinate synthase: AOT82_2630.
(2) N6-(1,2-Dicarboxyethyl)-AMP => AMP. N6-(1,2-Dicarboxyethyl)-AMP <=> Fumarate + AMP (R01083, EC 4.3.2.2). Catalysed by adenylosuccinate lyase: AOT82_226.
(3) AMP <=> ADP. ATP + AMP <=> 2 ADP (R00127, EC 2.7.4.3). Catalysed by adenylate kinase: AOT82_940.
(4) ADP <=> ATP. ATP + NDP <=> ADP + Nucleoside triphosphate (R00331, EC 2.7.4.6). Catalysed by nucleoside-diphosphate kinase: AOT82_2632.

Reaction sequence 7
(1) GMP => Guanosine. GMP + H2O <=> Guanosine + Orthophosphate (R01227, EC 3.1.3.5). Catalysed by 5'-nucleotidase: AOT82_2099; 5'/3'-nucleotidase: AOT82_2644.
(2) Guanosine <=> Guanine. Guanosine + Orthophosphate <=> Guanine + alpha-D-Ribose 1-phosphate (R02147, EC 2.4.2.1). Catalysed by purine-nucleoside/S-methyl-5'-thioadenosine phosphorylase / adenosine deaminase: AOT82_202; purine/pyrimidine-nucleoside phosphorylase: AOT82_1748, AOT82_765.
(3) Guanine => Xanthine. Guanine + H2O <=> Xanthine + Ammonia (R01676, EC 3.5.4.3). Catalysed by guanine deaminase: AOT82_207.
(4) Xanthine => Urate. Reaction R02103 (AOT82_1208, AOT82_1209, AOT82_204, AOT82_205, AOT82_1210), as in step 7 of reaction sequence 5.

Further reactions
  Adenine <=> AMP. AMP + Diphosphate <=> Adenine + 5-Phospho-alpha-D-ribose 1-diphosphate (R00190, EC 2.4.2.7). Catalysed by adenine phosphoribosyltransferase: AOT82_296.
  Adenine => Hypoxanthine. Adenine + H2O <=> Hypoxanthine + Ammonia (R01244, EC 3.5.4.2). Catalysed by adenine deaminase: AOT82_1279.
  Hypoxanthine => IMP. IMP + Diphosphate <=> Hypoxanthine + 5-Phospho-alpha-D-ribose 1-diphosphate (R01132, EC 2.4.2.8). Catalysed by hypoxanthine phosphoribosyltransferase: AOT82_388.
  dGTP => Deoxyguanosine. dGTP + H2O <=> Deoxyguanosine + Triphosphate (R01856, EC 3.1.5.1). Catalysed by dGTPase: AOT82_80.
  dGMP => Deoxyguanosine. dGMP + H2O <=> Deoxyguanosine + Orthophosphate (R01968, EC 3.1.3.5). Catalysed by 5'-nucleotidase: AOT82_2099; 5'/3'-nucleotidase: AOT82_2644.
  Guanine => GMP. GMP + Diphosphate <=> Guanine + 5-Phospho-alpha-D-ribose 1-diphosphate (R01229, EC 2.4.2.8). Catalysed by hypoxanthine phosphoribosyltransferase: AOT82_388.
  dGMP <=> dGDP. ATP + dGMP <=> ADP + dGDP (R02090, EC 2.7.4.8). Catalysed by guanylate kinase: AOT82_2387.
  Uracil => UMP. UMP + Diphosphate <=> Uracil + 5-Phospho-alpha-D-ribose 1-diphosphate (R00966, EC 2.4.2.9). Catalysed by uracil phosphoribosyltransferase: AOT82_2093.
  UMP => Uridine. UMP + H2O <=> Uridine + Orthophosphate (R00963, EC 3.1.3.5). Catalysed by 5'-nucleotidase: AOT82_2099; 5'/3'-nucleotidase: AOT82_2644.
  Uridine <=> Uracil. Uridine + Orthophosphate <=> Uracil + alpha-D-Ribose 1-phosphate (R01876, EC 2.4.2.2). Catalysed by purine/pyrimidine-nucleoside phosphorylase: AOT82_1748, AOT82_765.
  CMP => Cytidine. CMP + H2O <=> Cytidine + Orthophosphate (R00511, EC 3.1.3.5). Catalysed by 5'-nucleotidase: AOT82_2099; 5'/3'-nucleotidase: AOT82_2644.
  CMP <=> CDP. ATP + CMP <=> ADP + CDP (R00512, EC 2.7.4.25). Catalysed by CMP/dCMP kinase: AOT82_2741.
  Cytidine <=> Cytosine. Cytidine + Orthophosphate <=> Cytosine + alpha-D-Ribose 1-phosphate (R02296, EC 2.4.2.2). Catalysed by purine/pyrimidine-nucleoside phosphorylase: AOT82_1748, AOT82_765.
  dUMP => dUDP. ATP + dUMP <=> ADP + dUDP (R02098, EC 2.7.4.9). Catalysed by dTMP kinase: AOT82_1633.
  dUMP => Deoxyuridine. dUMP + H2O <=> Deoxyuridine + Orthophosphate (R02102, EC 3.1.3.5). Catalysed by 5'-nucleotidase: AOT82_2099; 5'/3'-nucleotidase: AOT82_2644.
  dCMP => Deoxycytidine. dCMP + H2O <=> Deoxycytidine + Orthophosphate (R01664, EC 3.1.3.5). Catalysed by 5'-nucleotidase: AOT82_2099; 5'/3'-nucleotidase: AOT82_2644.
  dCMP <=> dCDP. ATP + dCMP <=> ADP + dCDP (R01665, EC 2.7.4.25). Catalysed by CMP/dCMP kinase: AOT82_2741.
  dCTP => dUTP. dCTP + H2O <=> dUTP + Ammonia (R02325, EC 3.5.4.13). Catalysed by dCTP deaminase: AOT82_40.
  dTMP => Thymidine. dTMP + H2O <=> Thymidine + Orthophosphate (R01569, EC 3.1.3.5). Catalysed by 5'-nucleotidase: AOT82_2099; 5'/3'-nucleotidase: AOT82_2644.
  Thymidine <=> Thymine. Thymidine + Orthophosphate <=> Thymine + 2-Deoxy-D-ribose 1-phosphate (R01570, EC 2.4.2.2). Catalysed by purine/pyrimidine-nucleoside phosphorylase: AOT82_1748, AOT82_765.
  dTTP => dTMP. dTTP + H2O <=> dTMP + Diphosphate (R11323, EC 3.6.1.9, 3.6.1.-). Catalysed by nucleoside triphosphate diphosphatase: AOT82_1673; nucleoside triphosphate pyrophosphatase: AOT82_2445.
  Adenosine <=> Adenine. Adenosine + Orthophosphate <=> Adenine + alpha-D-Ribose 1-phosphate (R01561, EC 2.4.2.1). Catalysed by purine-nucleoside/S-methyl-5'-thioadenosine phosphorylase / adenosine deaminase: AOT82_202; purine/pyrimidine-nucleoside phosphorylase: AOT82_1748, AOT82_765.
  Xanthine => Xanthosine 5'-phosphate. Xanthosine 5'-phosphate + Diphosphate <=> Xanthine + 5-Phospho-alpha-D-ribose 1-diphosphate (R02142, EC 2.4.2.8). Catalysed by hypoxanthine phosphoribosyltransferase: AOT82_388.
  Xanthosine 5'-phosphate => Xanthosine. Xanthosine 5'-phosphate + H2O <=> Xanthosine + Orthophosphate (R02719, EC 3.1.3.5). Catalysed by 5'-nucleotidase: AOT82_2099; 5'/3'-nucleotidase: AOT82_2644.
  Xanthosine <=> Xanthine. Xanthosine + Orthophosphate <=> Xanthine + alpha-D-Ribose 1-phosphate (R02297, EC 2.4.2.1). Catalysed by purine/pyrimidine-nucleoside phosphorylase: AOT82_1748, AOT82_765.
  ATP => AMP. ATP + H2O <=> AMP + Diphosphate (R00087, EC 3.6.1.9). Catalysed by nucleoside triphosphate diphosphatase: AOT82_1673.
  GTP => GMP. GTP + H2O <=> GMP + Diphosphate (R00426, EC 3.6.1.9). Catalysed by nucleoside triphosphate diphosphatase: AOT82_1673.
  UTP => UMP. UTP + H2O <=> UMP + Diphosphate (R00662, EC 3.6.1.9, 3.6.1.-). Catalysed by nucleoside triphosphate diphosphatase: AOT82_1673; nucleoside triphosphate pyrophosphatase: AOT82_2445; UTP pyrophosphatase: AOT82_1046.
  CTP => CMP. CTP + H2O <=> CMP + Diphosphate (R00515, EC 3.6.1.9, 3.6.1.-). Catalysed by nucleoside triphosphate diphosphatase: AOT82_1673; nucleoside triphosphate pyrophosphatase: AOT82_2445.
  XTP => Xanthosine 5'-phosphate. XTP + H2O <=> Xanthosine 5'-phosphate + Diphosphate (R02720, EC 3.6.1.66). Catalysed by XTP/dITP diphosphohydrolase: AOT82_2135.
  dIDP <=> dITP. ATP + dIDP <=> ADP + dITP (R03530, EC 2.7.4.6). Catalysed by nucleoside-diphosphate kinase: AOT82_2632.
  dITP => 2'-Deoxyinosine 5'-phosphate. dITP + H2O <=> 2'-Deoxyinosine 5'-phosphate + Diphosphate (R03531, EC 3.6.1.66). Catalysed by XTP/dITP diphosphohydrolase: AOT82_2135.
  2'-Deoxyinosine 5'-phosphate => Deoxyinosine. 2'-Deoxyinosine 5'-phosphate + H2O <=> Deoxyinosine + Orthophosphate (R12958, EC 3.1.3.5). Catalysed by 5'-nucleotidase: AOT82_2099; 5'/3'-nucleotidase: AOT82_2644.
  IDP <=> ITP. ATP + IDP <=> ADP + ITP (R00722, EC 2.7.4.6). Catalysed by nucleoside-diphosphate kinase: AOT82_2632.
  dAMP <=> dADP. ATP + dAMP <=> ADP + dADP (R01547, EC 2.7.4.3). Catalysed by adenylate kinase: AOT82_940.
  dAMP => Deoxyadenosine. dAMP + H2O <=> Deoxyadenosine + Orthophosphate (R02088, EC 3.1.3.5). Catalysed by 5'-nucleotidase: AOT82_2099; 5'/3'-nucleotidase: AOT82_2644.

The pathway described above: Nucleotide metabolism - Psychrobacter sp. AntiMn-1
KEGG pathway psya01232
Class: Pathway map

Modules complete in this genome
  Adenine ribonucleotide biosynthesis, IMP => ADP,ATP (M00049)
  Guanine ribonucleotide biosynthesis, IMP => GDP,GTP (M00050)
  Pyrimidine ribonucleotide biosynthesis, UMP => UDP/UTP,CDP/CTP (M00052)
  Deoxyribonucleotide biosynthesis, ADP/GDP/CDP/UDP => dATP/dGTP/dCTP/dUTP (M00053)
  Pyrimidine deoxyribonucleotide biosynthesis, UDP => dTTP (M00938)
  Guanine ribonucleotide degradation, GMP => Urate (M00959)
  Adenine ribonucleotide degradation, AMP => Urate (M00958)
